A KEGG organism pathway
Organism: Bifidobacterium animalis subsp. lactis Bl12 (Prokaryotes > Bacteria > Actinomycetota > Bifidobacterium)
The steps and any description are KEGG's general ones. This genome's genes are matched to them by orthology.

Reaction sequence 1
1. beta-D-Glucose 6-phosphate <=> D-Glucono-1,5-lactone 6-phosphate. beta-D-Glucose 6-phosphate + NADP+ <=> D-Glucono-1,5-lactone 6-phosphate + NADPH + H+ (R02736, EC 1.1.1.363, 1.1.1.49). Catalysed by glucose-6-phosphate 1-dehydrogenase: zwf (BL12_05175). Alternatively: beta-D-Glucose 6-phosphate + NAD+ <=> D-Glucono-1,5-lactone 6-phosphate + NADH + H+ (R10907, EC 1.1.1.363). Catalysed by glucose-6-phosphate 1-dehydrogenase: zwf.
2. D-Glucono-1,5-lactone 6-phosphate <=> 6-Phospho-D-gluconate. D-Glucono-1,5-lactone 6-phosphate + H2O <=> 6-Phospho-D-gluconate (R02035, EC 3.1.1.31). Catalysed by 6-phosphogluconolactonase: pgl (BL12_05185).
3. 6-Phospho-D-gluconate <=> D-Ribulose 5-phosphate. 6-Phospho-D-gluconate + NADP+ <=> D-Ribulose 5-phosphate + CO2 + NADPH + H+ (R01528, EC 1.1.1.44). Catalysed by 6-phosphogluconate dehydrogenase: gndA (BL12_05190). Alternatively: 6-Phospho-D-gluconate + NAD+ <=> D-Ribulose 5-phosphate + CO2 + NADH + H+ (R10221, EC 1.1.1.343). Catalysed by 6-phosphogluconate dehydrogenase: gndA.
4. D-Ribulose 5-phosphate <=> D-Xylulose 5-phosphate (R01529, EC 5.1.3.1). Catalysed by ribulose-phosphate 3-epimerase: rpe (BL12_03955).
5. From the product of step 3: D-Ribulose 5-phosphate <=> D-Ribose 5-phosphate. D-Ribose 5-phosphate <=> D-Ribulose 5-phosphate (R01056, EC 5.3.1.6). Catalysed by ribose 5-phosphate isomerase A: rpiA (BL12_02115).
6. D-Ribose 5-phosphate + D-Xylulose 5-phosphate <=> Sedoheptulose 7-phosphate + D-Glyceraldehyde 3-phosphate. Sedoheptulose 7-phosphate + D-Glyceraldehyde 3-phosphate <=> D-Ribose 5-phosphate + D-Xylulose 5-phosphate (R01641, EC 2.2.1.1). Catalysed by transketolase: tkt (BL12_04210).
7. Sedoheptulose 7-phosphate + D-Glyceraldehyde 3-phosphate <=> D-Erythrose 4-phosphate + D-Fructose 6-phosphate (R08575, EC 2.2.1.2). Catalysed by transaldolase: tal (BL12_04215).
8. D-Erythrose 4-phosphate + D-Xylulose 5-phosphate <=> D-Fructose 6-phosphate + D-Glyceraldehyde 3-phosphate. D-Fructose 6-phosphate + D-Glyceraldehyde 3-phosphate <=> D-Erythrose 4-phosphate + D-Xylulose 5-phosphate (R01067, EC 2.2.1.1). Catalysed by transketolase: tkt.
9. D-Fructose 6-phosphate <=> alpha-D-Glucose 6-phosphate. alpha-D-Glucose 6-phosphate <=> D-Fructose 6-phosphate (R13199, EC 5.3.1.9). Catalysed by glucose-6-phosphate isomerase: pgi (BL12_01475).
10. alpha-D-Glucose 6-phosphate <=> beta-D-Glucose 6-phosphate (R02739, EC 5.3.1.9). Catalysed by glucose-6-phosphate isomerase: pgi.

Reaction sequence 2
1. Acetyl-CoA <=> Acetyl phosphate. Acetyl-CoA + Orthophosphate <=> CoA + Acetyl phosphate (R00230, EC 2.3.1.8). Catalysed by phosphate acetyltransferase: pta (BL12_04850).
2. Acetyl phosphate <=> Acetate. ATP + Acetate <=> ADP + Acetyl phosphate (R00315, EC 2.7.2.1). Catalysed by acetate kinase: BL12_04855.

Reaction sequence 3 (genes listed for only part of it)
1. CO2 + D-Ribulose 1,5-bisphosphate <=> 3-Phospho-D-glycerate. Reaction R00024. No gene is listed for this step.
2. 3-Phospho-D-glycerate <=> 3-Phospho-D-glyceroyl phosphate. ATP + 3-Phospho-D-glycerate <=> ADP + 3-Phospho-D-glyceroyl phosphate (R01512, EC 2.7.2.3). Catalysed by phosphoglycerate kinase: BL12_04255.
3. 3-Phospho-D-glyceroyl phosphate <=> D-Glyceraldehyde 3-phosphate. D-Glyceraldehyde 3-phosphate + Orthophosphate + NAD+ <=> 3-Phospho-D-glyceroyl phosphate + NADH + H+ (R01061, EC 1.2.1.12). Catalysed by glyceraldehyde 3-phosphate dehydrogenase (phosphorylating): gap (BL12_05815).
4. D-Glyceraldehyde 3-phosphate <=> Glycerone phosphate (R01015, EC 5.3.1.1). Catalysed by triosephosphate isomerase (TIM): tpiA (BL12_04250).
5. D-Glyceraldehyde 3-phosphate + Glycerone phosphate <=> D-Fructose 1,6-bisphosphate. D-Fructose 1,6-bisphosphate <=> Glycerone phosphate + D-Glyceraldehyde 3-phosphate (R01068, EC 4.1.2.13). Catalysed by fructose-bisphosphate aldolase, class II: fbaA (BL12_00640).
6. D-Fructose 1,6-bisphosphate <=> D-Fructose 6-phosphate. Reaction R00762. No gene is listed for this step.
7. D-Fructose 6-phosphate + D-Glyceraldehyde 3-phosphate <=> D-Erythrose 4-phosphate + D-Xylulose 5-phosphate. Reaction R01067 (tkt), as in step 8 of reaction sequence 1.
8. D-Erythrose 4-phosphate + Glycerone phosphate <=> Sedoheptulose 1,7-bisphosphate. Sedoheptulose 1,7-bisphosphate <=> Glycerone phosphate + D-Erythrose 4-phosphate (R01829, EC 4.1.2.13). Catalysed by fructose-bisphosphate aldolase, class II: fbaA.
9. From the product of step 7: D-Erythrose 4-phosphate + D-Fructose 6-phosphate <=> Sedoheptulose 7-phosphate + D-Glyceraldehyde 3-phosphate. Reaction R08575 (tal), as in step 7 of reaction sequence 1.
10. From the product of step 8: Sedoheptulose 1,7-bisphosphate <=> Sedoheptulose 7-phosphate. Reaction R01845. No gene is listed for this step.
11. Sedoheptulose 7-phosphate + D-Glyceraldehyde 3-phosphate <=> D-Ribose 5-phosphate + D-Xylulose 5-phosphate. Reaction R01641 (tkt), as in step 6 of reaction sequence 1.
12. D-Ribose 5-phosphate <=> D-Ribulose 5-phosphate. Reaction R01056 (rpiA), as in step 5 of reaction sequence 1.
13. From the product of step 11: D-Xylulose 5-phosphate <=> D-Ribulose 5-phosphate. Reaction R01529 (rpe), as in step 4 of reaction sequence 1.
14. D-Ribulose 5-phosphate <=> D-Ribulose 1,5-bisphosphate. Reaction R01523. No gene is listed for this step.

Further reactions
* Acetyl-CoA <=> Malonyl-CoA. ATP + Acetyl-CoA + HCO3- <=> ADP + Orthophosphate + Malonyl-CoA (R00742, EC 6.4.1.2). Catalysed by acetyl-CoA/propionyl-CoA/long-chain acyl-CoA carboxylase, biotin carboxylase, biotin carboxyl carrier protein: BL12_00705, BL12_01585.
* Propanoyl-CoA <=> (S)-Methylmalonyl-CoA. ATP + Propanoyl-CoA + HCO3- <=> ADP + Orthophosphate + (S)-Methylmalonyl-CoA (R01859, EC 6.4.1.3). Catalysed by propionyl-CoA carboxylase beta subunit: BL12_01590; acetyl-CoA/propionyl-CoA/long-chain acyl-CoA carboxylase, biotin carboxylase, biotin carboxyl carrier protein: BL12_00705, BL12_01585.
* Succinate <=> Fumarate. Quinone + Succinate <=> Hydroquinone + Fumarate (R02164, EC 1.3.5.1). Catalysed by succinate dehydrogenase flavoprotein subunit: BL12_05320; succinate dehydrogenase iron-sulfur subunit: BL12_05325.
* Acetaldehyde <=> Acetyl-CoA. Acetaldehyde + CoA + NAD+ <=> Acetyl-CoA + NADH + H+ (R00228, EC 1.2.1.10). Catalysed by acetaldehyde dehydrogenase / alcohol dehydrogenase: adhE (BL12_01900).
* Phosphoenolpyruvate <=> Oxaloacetate. Orthophosphate + Oxaloacetate <=> H2O + Phosphoenolpyruvate + CO2 (R00345, EC 4.1.1.31). Catalysed by phosphoenolpyruvate carboxylase: BL12_00350.
* Succinate <=> Succinyl-CoA. ATP + Succinate + CoA <=> ADP + Orthophosphate + Succinyl-CoA (R00405, EC 6.2.1.5). Catalysed by succinyl-CoA synthetase alpha subunit: sucD (BL12_04080); succinyl-CoA synthetase beta subunit: sucC (BL12_04085).
* 2-Oxoglutarate <=> Isocitrate. Isocitrate + NADP+ <=> 2-Oxoglutarate + CO2 + NADPH + H+ (R00267, EC 1.1.1.42). Catalysed by isocitrate dehydrogenase: BL12_03840.
* Isocitrate <=> cis-Aconitate. Isocitrate <=> cis-Aconitate + H2O (R01900, EC 4.2.1.3). Catalysed by aconitate hydratase A / 2-methylisocitrate dehydratase: acnA (BL12_05675).
* cis-Aconitate <=> Citrate. Citrate <=> cis-Aconitate + H2O (R01325, EC 4.2.1.3). Catalysed by aconitate hydratase A / 2-methylisocitrate dehydratase: acnA.
* Oxaloacetate + Acetyl-CoA <=> Citrate. Citrate + CoA <=> Acetyl-CoA + H2O + Oxaloacetate (R00351, EC 2.3.3.1). Catalysed by citrate synthase: BL12_02710.
* Isocitrate <=> Oxalosuccinate. Isocitrate + NADP+ <=> Oxalosuccinate + NADPH + H+ (R01899, EC 1.1.1.42). Catalysed by isocitrate dehydrogenase: BL12_03840.
* Oxalosuccinate <=> 2-Oxoglutarate. Oxalosuccinate <=> 2-Oxoglutarate + CO2 (R00268, EC 1.1.1.42). Catalysed by isocitrate dehydrogenase: BL12_03840.
* 2-Oxoglutarate <=> L-Glutamate. L-Glutamate + NADP+ + H2O <=> 2-Oxoglutarate + Ammonia + NADPH + H+ (R00248, EC 1.4.1.13, 1.4.1.4). Catalysed by glutamate dehydrogenase (NADP+): gdhA (BL12_00050); glutamate synthase (NADPH) large chain: gltB (BL12_04460); glutamate synthase (NADPH) small chain: BL12_04455.
* 2-Phospho-D-glycerate <=> Phosphoenolpyruvate. 2-Phospho-D-glycerate <=> Phosphoenolpyruvate + H2O (R00658, EC 4.2.1.11). Catalysed by enolase 1/2/3: eno (BL12_05075).
* Formate + Tetrahydrofolate <=> 10-Formyltetrahydrofolate. Tetrahydrofolate + Formate + ATP <=> ADP + Orthophosphate + 10-Formyltetrahydrofolate (R00943, EC 6.3.4.3). Catalysed by formate--tetrahydrofolate ligase: BL12_01150.
* 10-Formyltetrahydrofolate <=> 5,10-Methenyltetrahydrofolate. 5,10-Methenyltetrahydrofolate + H2O <=> 10-Formyltetrahydrofolate + H+ (R01655, EC 3.5.4.9). Catalysed by methylenetetrahydrofolate dehydrogenase (NADP+) / methenyltetrahydrofolate cyclohydrolase: BL12_04935.
* 5,10-Methenyltetrahydrofolate <=> 5,10-Methylenetetrahydrofolate. 5,10-Methylenetetrahydrofolate + NADP+ <=> 5,10-Methenyltetrahydrofolate + NADPH (R01220, EC 1.5.1.5). Catalysed by methylenetetrahydrofolate dehydrogenase (NADP+) / methenyltetrahydrofolate cyclohydrolase: BL12_04935.
* 5,10-Methylenetetrahydrofolate <=> 5-Methyltetrahydrofolate. 5-Methyltetrahydrofolate + NAD+ <=> 5,10-Methylenetetrahydrofolate + NADH + H+ (R07168, EC 1.5.1.54). Catalysed by methylenetetrahydrofolate reductase (NADH): metF (BL12_04415).
* L-Aspartate <=> 4-Phospho-L-aspartate. ATP + L-Aspartate <=> ADP + 4-Phospho-L-aspartate (R00480, EC 2.7.2.4). Catalysed by aspartate kinase: BL12_01070.
* 4-Phospho-L-aspartate <=> L-Aspartate 4-semialdehyde. L-Aspartate 4-semialdehyde + Orthophosphate + NADP+ <=> 4-Phospho-L-aspartate + NADPH + H+ (R02291, EC 1.2.1.11). Catalysed by aspartate-semialdehyde dehydrogenase: BL12_01080.
* L-Ribulose 5-phosphate <=> D-Xylulose 5-phosphate (R05850, EC 5.1.3.4). Catalysed by L-ribulose-5-phosphate 4-epimerase: BL12_00335.
* (Z)-But-2-ene-1,2,3-tricarboxylate <=> (2S,3R)-3-Hydroxybutane-1,2,3-tricarboxylate. (2S,3R)-3-Hydroxybutane-1,2,3-tricarboxylate <=> (Z)-But-2-ene-1,2,3-tricarboxylate + H2O (R04425, EC 4.2.1.99). Catalysed by aconitate hydratase A / 2-methylisocitrate dehydratase: acnA.
* Pyruvate <=> Phosphoenolpyruvate. ATP + Pyruvate <=> ADP + Phosphoenolpyruvate (R00200, EC 2.7.1.40). Catalysed by pyruvate kinase: pyk (BL12_04910).
* Pyruvate <=> Acetyl-CoA. Pyruvate + CoA + NAD+ <=> Acetyl-CoA + CO2 + NADH + H+ (R00209, EC 1.2.1.104). Catalysed by dihydrolipoyl dehydrogenase: BL12_03505.
* Pyruvate <=> Acetyl-CoA. Acetyl-CoA + Formate <=> CoA + Pyruvate (R00212, EC 2.3.1.54). Catalysed by formate C-acetyltransferase: pflB (BL12_05395).
* L-Glutamate <=> L-Glutamine. 2 L-Glutamate + NADP+ <=> L-Glutamine + 2-Oxoglutarate + NADPH + H+ (R00114, EC 1.4.1.13). Catalysed by glutamate synthase (NADPH) large chain: gltB; glutamate synthase (NADPH) small chain: BL12_04455.
* 2-Oxoglutarate <=> Succinyl-CoA. 2-Oxoglutarate + CoA + NAD+ <=> Succinyl-CoA + CO2 + NADH + H+ (R08549, EC 1.2.1.105). Catalysed by dihydrolipoyl dehydrogenase: BL12_03505.
* L-Glutamate <=> L-Glutamyl-tRNA(Glu). tRNA(Glu) + L-Glutamate + ATP <=> L-Glutamyl-tRNA(Glu) + Diphosphate + AMP (R05578, EC 6.1.1.17). Catalysed by glutamyl-tRNA synthetase: gltX (BL12_01190).
* 3-Phospho-D-glycerate <=> 3-Phosphonooxypyruvate. 3-Phospho-D-glycerate + NAD+ <=> 3-Phosphonooxypyruvate + NADH + H+ (R01513, EC 1.1.1.95). Catalysed by D-3-phosphoglycerate dehydrogenase / 2-oxoglutarate reductase: serA (BL12_06060).
* D-Fructose 6-phosphate <=> D-Erythrose 4-phosphate. D-Fructose 6-phosphate + Orthophosphate <=> Acetyl phosphate + D-Erythrose 4-phosphate + H2O (R00761, EC 4.1.2.22). Catalysed by xylulose-5-phosphate/fructose-6-phosphate phosphoketolase: BL12_04845.
* D-Ribose 5-phosphate <=> 5-Phospho-alpha-D-ribose 1-diphosphate. ATP + D-Ribose 5-phosphate <=> AMP + 5-Phospho-alpha-D-ribose 1-diphosphate (R01049, EC 2.7.6.1). Catalysed by ribose-phosphate pyrophosphokinase: BL12_03710, BL12_07480.
* 2-Phospho-D-glycerate <=> 3-Phospho-D-glycerate (R01518, EC 5.4.2.11). Catalysed by 2,3-bisphosphoglycerate-dependent phosphoglycerate mutase: BL12_02240, BL12_03755.
* alpha-D-Glucose 6-phosphate <=> beta-D-Fructose 6-phosphate (R02740, EC 5.3.1.9). Catalysed by glucose-6-phosphate isomerase: pgi.
* L-Aspartate 4-semialdehyde <=> (2S,4S)-4-Hydroxy-2,3,4,5-tetrahydrodipicolinate. L-Aspartate 4-semialdehyde + Pyruvate <=> (2S,4S)-4-Hydroxy-2,3,4,5-tetrahydrodipicolinate + H2O (R10147, EC 4.3.3.7). Catalysed by 4-hydroxy-tetrahydrodipicolinate synthase: dapA (BL12_06665).
* Ammonia <=> L-Glutamine. ATP + L-Glutamate + Ammonia <=> ADP + Orthophosphate + L-Glutamine (R00253, EC 6.3.1.2). Catalysed by glutamine synthetase: glnA (BL12_03495), glnA (BL12_06105).
* O-Succinyl-L-homoserine + Hydrogen sulfide <=> L-Homocysteine + Succinate (R01288, EC 2.5.1.48). Catalysed by cystathionine gamma-synthase: BL12_02830.
* D-Glucose 1-phosphate <=> UDP-glucose. UTP + D-Glucose 1-phosphate <=> Diphosphate + UDP-glucose (R00289, EC 2.7.7.9). Catalysed by UTP--glucose-1-phosphate uridylyltransferase: BL12_04040, Bl12_0757.
* UDP-glucose <=> UDP-glucuronate. UDP-glucose + H2O + 2 NAD+ <=> UDP-glucuronate + 2 NADH + 2 H+ (R00286, EC 1.1.1.22). Catalysed by UDPglucose 6-dehydrogenase: BL12_06955.
* O-Phospho-L-serine <=> L-Serine. O-Phospho-L-serine + H2O <=> L-Serine + Orthophosphate (R00582, EC 3.1.3.3). Catalysed by phosphoserine phosphatase: serB (BL12_03180).
* Ethanol <=> Acetaldehyde. Ethanol + NAD+ <=> Acetaldehyde + NADH + H+ (R00754, EC 1.1.1.1). Catalysed by acetaldehyde dehydrogenase / alcohol dehydrogenase: adhE.
* D-Fructose 1-phosphate <=> Glycerone phosphate. D-Fructose 1-phosphate <=> Glycerone phosphate + D-Glyceraldehyde (R02568, EC 4.1.2.13). Catalysed by fructose-bisphosphate aldolase, class II: fbaA.
* alpha-D-Glucose <=> beta-D-Glucose (R01602, EC 5.1.3.3). Catalysed by aldose 1-epimerase: BL12_05830, Bl12_1088.
* beta-D-Glucose <=> beta-D-Glucose 6-phosphate. Polyphosphate + beta-D-Glucose <=> Polyphosphate + beta-D-Glucose 6-phosphate (R02187, EC 2.7.1.63). Catalysed by polyphosphate glucokinase: BL12_03455.
* alpha-D-Glucose <=> alpha-D-Glucose 6-phosphate. Polyphosphate + alpha-D-Glucose <=> Polyphosphate + alpha-D-Glucose 6-phosphate (R02189, EC 2.7.1.63). Catalysed by polyphosphate glucokinase: BL12_03455.
* D-Glucose 1-phosphate <=> alpha-D-Glucose 6-phosphate (R00959, EC 5.4.2.2). Catalysed by phosphoglucomutase: pgm (BL12_02140), Bl12_0397.
* Butanal <=> Butanoyl-CoA. Butanal + CoA + NAD+ <=> Butanoyl-CoA + NADH + H+ (R01172, EC 1.2.1.10). Catalysed by acetaldehyde dehydrogenase / alcohol dehydrogenase: adhE.
* L-Homoserine <=> O-Phospho-L-homoserine. ATP + L-Homoserine <=> ADP + O-Phospho-L-homoserine (R01771, EC 2.7.1.39). Catalysed by homoserine kinase: thrB (BL12_07080).
* O-Phospho-L-homoserine <=> L-Threonine. O-Phospho-L-homoserine + H2O <=> L-Threonine + Orthophosphate (R01466, EC 4.2.3.1). Catalysed by threonine synthase: thrC (BL12_03690).
* L-Threonine <=> Glycine. L-Threonine <=> Glycine + Acetaldehyde (R00751, EC 4.1.2.48). Catalysed by threonine aldolase: BL12_03080.
* L-Homoserine <=> L-Aspartate 4-semialdehyde. L-Homoserine + NAD+ <=> L-Aspartate 4-semialdehyde + NADH + H+ (R01773, EC 1.1.1.3). Catalysed by homoserine dehydrogenase: BL12_07085.
* L-Homoserine <=> L-Aspartate 4-semialdehyde. L-Homoserine + NADP+ <=> L-Aspartate 4-semialdehyde + NADPH + H+ (R01775, EC 1.1.1.3). Catalysed by homoserine dehydrogenase: BL12_07085.
* L-Homoserine <=> O-Succinyl-L-homoserine. Succinyl-CoA + L-Homoserine <=> CoA + O-Succinyl-L-homoserine (R01777, EC 2.3.1.46). Catalysed by homoserine O-succinyltransferase/O-acetyltransferase: metA (BL12_07190).
* (S)-Lactate <=> Pyruvate. (S)-Lactate + NAD+ <=> Pyruvate + NADH + H+ (R00703, EC 1.1.1.27). Catalysed by L-lactate dehydrogenase: BL12_01615, BL12_06085.
* N-Succinyl-LL-2,6-diaminoheptanedioate <=> LL-2,6-Diaminoheptanedioate. N-Succinyl-LL-2,6-diaminoheptanedioate + H2O <=> Succinate + LL-2,6-Diaminoheptanedioate (R02734, EC 3.5.1.18). Catalysed by succinyl-diaminopimelate desuccinylase: dapE (BL12_01510).
* LL-2,6-Diaminoheptanedioate <=> meso-2,6-Diaminoheptanedioate (R02735, EC 5.1.1.7). Catalysed by diaminopimelate epimerase: dapF (BL12_06330).
* meso-2,6-Diaminoheptanedioate <=> L-Lysine. meso-2,6-Diaminoheptanedioate <=> L-Lysine + CO2 (R00451, EC 4.1.1.20). Catalysed by diaminopimelate decarboxylase: BL12_07090.
* 2-Carboxy-2,5-dihydro-5-oxofuran-2-acetate <=> 2-Oxo-2,3-dihydrofuran-5-acetate. 2-Carboxy-2,5-dihydro-5-oxofuran-2-acetate <=> 2-Oxo-2,3-dihydrofuran-5-acetate + CO2 (R03470, EC 4.1.1.44). Catalysed by 4-carboxymuconolactone decarboxylase: BL12_00570, BL12_04310.
* O-Phospho-L-serine <=> 3-Phosphonooxypyruvate. O-Phospho-L-serine + 2-Oxoglutarate <=> 3-Phosphonooxypyruvate + L-Glutamate (R04173, EC 2.6.1.52). Catalysed by phosphoserine aminotransferase: serC (BL12_02280).
* 2,3,4,5-Tetrahydrodipicolinate <=> (2S,4S)-4-Hydroxy-2,3,4,5-tetrahydrodipicolinate. 2,3,4,5-Tetrahydrodipicolinate + NAD+ + H2O <=> (2S,4S)-4-Hydroxy-2,3,4,5-tetrahydrodipicolinate + NADH + H+ (R04198, EC 1.17.1.8). Catalysed by 4-hydroxy-tetrahydrodipicolinate reductase: dapB (BL12_06670).
* 2,3,4,5-Tetrahydrodipicolinate <=> (2S,4S)-4-Hydroxy-2,3,4,5-tetrahydrodipicolinate. 2,3,4,5-Tetrahydrodipicolinate + NADP+ + H2O <=> (2S,4S)-4-Hydroxy-2,3,4,5-tetrahydrodipicolinate + NADPH + H+ (R04199, EC 1.17.1.8). Catalysed by 4-hydroxy-tetrahydrodipicolinate reductase: dapB.
* 2,3,4,5-Tetrahydrodipicolinate <=> N-Succinyl-2-L-amino-6-oxoheptanedioate. Succinyl-CoA + 2,3,4,5-Tetrahydrodipicolinate + H2O <=> CoA + N-Succinyl-2-L-amino-6-oxoheptanedioate (R04365, EC 2.3.1.117). Catalysed by 2,3,4,5-tetrahydropyridine-2,6-dicarboxylate N-succinyltransferase: dapD (BL12_02720).
* N-Succinyl-LL-2,6-diaminoheptanedioate <=> N-Succinyl-2-L-amino-6-oxoheptanedioate. N-Succinyl-LL-2,6-diaminoheptanedioate + 2-Oxoglutarate <=> N-Succinyl-2-L-amino-6-oxoheptanedioate + L-Glutamate (R04475, EC 2.6.1.17). Catalysed by acetylornithine/N-succinyldiaminopimelate aminotransferase: BL12_03610.
* Chloroacetic acid <=> Glycolate. Chloroacetic acid + H2O <=> Glycolate + Hydrochloric acid (R05287, EC 3.8.1.2). Catalysed by 2-haloacid dehalogenase: BL12_00510, BL12_02415.
* trans-3-Chloro-2-propene-1-ol <=> trans-3-Chloroallyl aldehyde. trans-3-Chloro-2-propene-1-ol + NAD+ <=> trans-3-Chloroallyl aldehyde + NADH + H+ (R05233, EC 1.1.1.1). Catalysed by acetaldehyde dehydrogenase / alcohol dehydrogenase: adhE.
* cis-3-Chloro-2-propene-1-ol <=> cis-3-Chloroallyl aldehyde. cis-3-Chloro-2-propene-1-ol + NAD+ <=> cis-3-Chloroallyl aldehyde + NADH + H+ (R05234, EC 1.1.1.1). Catalysed by acetaldehyde dehydrogenase / alcohol dehydrogenase: adhE.
* 1-Hydroxymethylnaphthalene <=> 1-Naphthaldehyde. 1-Hydroxymethylnaphthalene + NAD+ <=> 1-Naphthaldehyde + NADH + H+ (R06917, EC 1.1.1.1). Catalysed by acetaldehyde dehydrogenase / alcohol dehydrogenase: adhE.
* (2-Naphthyl)methanol <=> 2-Naphthaldehyde. (2-Naphthyl)methanol + NAD+ <=> 2-Naphthaldehyde + NADH + H+ (R06927, EC 1.1.1.1). Catalysed by acetaldehyde dehydrogenase / alcohol dehydrogenase: adhE.

The pathway described above: Microbial metabolism in diverse environments - Bifidobacterium animalis subsp. lactis Bl12
KEGG pathway bani01120
Class: Pathway map

Modules complete in this genome
* Pentose phosphate pathway (Pentose phosphate cycle) (M00004)
* Pentose phosphate pathway, oxidative phase, glucose-6P => ribulose-5P (M00006)
* Pentose phosphate pathway, non-oxidative phase, fructose-6P => ribose-5P (M00007)
* Phosphate acetyltransferase-acetate kinase pathway, acetyl-CoA => acetate (M00579)
